One subsystem of SRR9275472.asm1 (Gibbons-Lab/2021_microbiome_course_data), a genome-scale metabolic model of an organism or community that the file does not name: 48 reactions and 23 genes.
The model file names no subsystems; reactions are grouped by the subsystem or pathway that their identifiers have in BiGG, VMH, KEGG or MetaCyc, so a group may be only a fragment of its pathway.

reaction | equation | compartment | EC | gene rule | PMID
D-alanine-D-alanine ligase (reversible) | 2 D-Alanine + ATP <=> ADP + D-Alanyl-D-alanine + H+ + Phosphate | cytosol | 6.3.2.4 | k141_58_72 | -
UDP-N-acetylmuramoyl-L-alanyl-D-glutamyl-meso-2,6-diaminopimeloyl-D-alanyl-D-alanine synthetase | D-Alanyl-D-alanine + ATP + UDP-N-acetylmuramoyl-L-alanyl-D-gamma-glutamyl-meso-2,6-diaminopimelate => ADP + H+ + Phosphate + UDP-N-acetylmuramoyl-L-alanyl-D-glutamyl-meso-2,6-diaminopimeloyl-D-alanyl-D-alanine | cytosol | 6.3.2.10 | k141_20_11 | -
Phospho-N-acetylmuramoyl-pentapeptide-transferase (meso-2,6-diaminopimelate) | Undecaprenyl phosphate + UDP-N-acetylmuramoyl-L-alanyl-D-glutamyl-meso-2,6-diaminopimeloyl-D-alanyl-D-alanine => Undecaprenyl-diphospho-N-acetylmuramoyl-L-alanyl-D-glutamyl-meso-2,6-diaminopimeloyl-D-alanyl-D-alanine + UMP | cytosol | 2.7.8.13 | k141_20_10 | -
UDP-N-acetylglucosamine-N-acetylmuramyl-(pentapeptide)pyrophosphoryl-undecaprenol N-acetylglucosamine transferase | UDP-N-acetyl-D-glucosamine + Undecaprenyl-diphospho-N-acetylmuramoyl-L-alanyl-D-glutamyl-meso-2,6-diaminopimeloyl-D-alanyl-D-alanine => H+ + Undecaprenyl-diphospho-N-acetylmuramoyl-(N-acetylglucosamine)-L-ala-D-glu-meso-2,6-diaminopimeloyl-D-ala-D-ala + UDP | cytosol | 2.4.1.227 | k141_20_7 | -
Fatty-acid-CoA ligase (decanoate transport via vectoral Co-A coupling) | ATP [cytosol] + CoA [cytosol] + Decanoate (n-C10:0) [periplasm] + H+ [periplasm] => AMP [cytosol] + Decanoyl-CoA (n-C10:0CoA) [cytosol] + H+ [cytosol] + Diphosphate [cytosol] | several | - | k141_11_45 or k141_37_16 | -
Fatty-acid-CoA thioesterase (decanoate) | Decanoyl-CoA (n-C10:0CoA) + H2O => CoA + Decanoate (n-C10:0) + H+ | cytosol | 3.1.2.2 | k141_37_83 | -
Fatty-acid-CoA ligase (dodecanoate transport via vectoral Co-A coupling) | ATP [cytosol] + CoA [cytosol] + Dodecanoate (n-C12:0) [periplasm] + H+ [periplasm] => AMP [cytosol] + Dodecanoyl-CoA (n-C12:0CoA) [cytosol] + H+ [cytosol] + Diphosphate [cytosol] | several | - | k141_11_45 or k141_37_16 | -
Fatty-acid-CoA thioesterase (dodecanoate) | Dodecanoyl-CoA (n-C12:0CoA) + H2O => CoA + Dodecanoate (n-C12:0) + H+ | cytosol | 3.1.2.2 | k141_37_83 | -
Acyl-[acyl-carrier-protein] synthetase  (n-C12:0) | Acyl carrier protein + ATP + Dodecanoate (n-C12:0) => AMP + Dodecanoyl-ACP (n-C12:0ACP) + Diphosphate | cytosol | 6.2.1. | k141_9_18 | -
Fatty-acyl-ACP hydrolase | Dodecanoyl-ACP (n-C12:0ACP) + H2O => Acyl carrier protein + Dodecanoate (n-C12:0) + H+ | cytosol | 3.1.2.21 | k141_55_8 | -
Acyl-[acyl-carrier-protein] synthetase  (n-C14:1) | Acyl carrier protein + ATP + Tetradecenoate (n-C14:1) => AMP + Diphosphate + Cis-tetradec-7-enoyl-[acyl-carrier protein] (n-C14:1) | cytosol | 6.2.1.20 | k141_9_18 | -
Fatty-acyl-ACP hydrolase | H2O + Cis-tetradec-7-enoyl-[acyl-carrier protein] (n-C14:1) => Acyl carrier protein + H+ + Tetradecenoate (n-C14:1) | cytosol | 3.1.2.14 | k141_55_8 | -
Acyl-[acyl-carrier-protein] synthetase  (n-C16:1) | Acyl carrier protein + ATP + Hexadecenoate (n-C16:1) => AMP + Cis-hexadec-9-enoyl-[acyl-carrier protein] (n-C16:1) + Diphosphate | cytosol | - | k141_9_18 | -
Fatty-acyl-ACP hydrolase | H2O + Cis-hexadec-9-enoyl-[acyl-carrier protein] (n-C16:1) => Acyl carrier protein + H+ + Hexadecenoate (n-C16:1) | cytosol | 3.1.2.14 | k141_55_8 | -
Acyl-[acyl-carrier-protein] synthetase  (n-C8:0) | Acyl carrier protein + ATP + Octanoate (n-C8:0) => AMP + Octanoyl-ACP (n-C8:0ACP) + Diphosphate | cytosol | 6.2.1. | k141_9_18 | -
Fatty-acyl-ACP hydrolase | H2O + Octanoyl-ACP (n-C8:0ACP) => Acyl carrier protein + H+ + Octanoate (n-C8:0) | cytosol | 3.1.2.21 | - | -
Fatty-acid-CoA ligase (tetradecanoate transport via vectoral Co-A coupling) | ATP [cytosol] + CoA [cytosol] + H+ [periplasm] + Tetradecanoate (n-C14:0) [periplasm] => AMP [cytosol] + H+ [cytosol] + Diphosphate [cytosol] + Tetradecanoyl-CoA (n-C14:0CoA) [cytosol] | several | - | k141_11_45 or k141_37_16 | -
Fatty-acid-CoA thioesterase (tetradecanoate) | H2O + Tetradecanoyl-CoA (n-C14:0CoA) => CoA + H+ + Tetradecanoate (n-C14:0) | cytosol | 3.1.2.2 | k141_37_83 | -
Fatty-acid-CoA ligase (tetradecenoate transport via vectoral Co-A coupling) | ATP [cytosol] + CoA [cytosol] + H+ [periplasm] + Tetradecenoate (n-C14:1) [periplasm] => AMP [cytosol] + H+ [cytosol] + Diphosphate [cytosol] + Tetradecenoyl-CoA (n-C14:1CoA) [cytosol] | several | - | k141_11_45 or k141_37_16 | -
Fatty-acid-CoA thioesterase (tetradecenoate) | H2O + Tetradecenoyl-CoA (n-C14:1CoA) => CoA + H+ + Tetradecenoate (n-C14:1) | cytosol | - | k141_37_83 | -
Fatty-acid-CoA ligase (hexadecanoate transport via vectoral Co-A coupling) | ATP [cytosol] + CoA [cytosol] + H+ [periplasm] + Hexadecanoate (n-C16:0) [periplasm] => AMP [cytosol] + H+ [cytosol] + Palmitoyl-CoA (n-C16:0CoA) [cytosol] + Diphosphate [cytosol] | several | - | k141_11_45 or k141_37_16 | -
Fatty-acid-CoA thioesterase (hexadecanoate) | H2O + Palmitoyl-CoA (n-C16:0CoA) => CoA + H+ + Hexadecanoate (n-C16:0) | cytosol | 3.1.2.2, 3.1.2.22 | k141_37_83 | -
Fatty-acid-CoA ligase (hexadecenoate transport via vectoral Co-A coupling) | ATP [cytosol] + CoA [cytosol] + H+ [periplasm] + Hexadecenoate (n-C16:1) [periplasm] => AMP [cytosol] + H+ [cytosol] + Hexadecenoyl-CoA (n-C16:1CoA) [cytosol] + Diphosphate [cytosol] | several | - | k141_11_45 or k141_37_16 | -
Fatty-acid-CoA thioesterase (hexadecenoate) | H2O + Hexadecenoyl-CoA (n-C16:1CoA) => CoA + H+ + Hexadecenoate (n-C16:1) | cytosol | - | k141_37_83 | -
Fatty-acid-CoA ligase (octadecanoate transport via vectoral Co-A coupling) | ATP [cytosol] + CoA [cytosol] + H+ [periplasm] + Octadecanoate (n-C18:0) [periplasm] => AMP [cytosol] + H+ [cytosol] + Diphosphate [cytosol] + Stearoyl-CoA (n-C18:0CoA) [cytosol] | several | - | k141_11_45 or k141_37_16 | -
Fatty-acid-CoA thioesterase (octadecanoate) | H2O + Stearoyl-CoA (n-C18:0CoA) => CoA + H+ + Octadecanoate (n-C18:0) | cytosol | 3.1.2.2 | k141_37_83 | -
Fatty-acid-CoA ligase (octadecenoate transport via vectoral Co-A coupling) | ATP [cytosol] + CoA [cytosol] + H+ [periplasm] + Octadecenoate (n-C18:1) [periplasm] => AMP [cytosol] + H+ [cytosol] + Octadecenoyl-CoA (n-C18:1CoA) [cytosol] + Diphosphate [cytosol] | several | - | k141_11_45 or k141_37_16 | -
Fatty-acid-CoA thioesterase (octadecenoate) | H2O + Octadecenoyl-CoA (n-C18:1CoA) => CoA + H+ + Octadecenoate (n-C18:1) | cytosol | - | k141_37_83 | -
Fatty-acid-CoA ligase (hexanoate transport via vectoral Co-A coupling) | ATP [cytosol] + CoA [cytosol] + H+ [periplasm] + Hexanoate (n-C6:0) [periplasm] => AMP [cytosol] + H+ [cytosol] + Hexanoyl-CoA (n-C6:0CoA) [cytosol] + Diphosphate [cytosol] | several | - | k141_11_45 or k141_37_16 | -
Fatty-acid-CoA thioesterase (hexanoate) | H2O + Hexanoyl-CoA (n-C6:0CoA) => CoA + H+ + Hexanoate (n-C6:0) | cytosol | - | k141_37_83 | -
Fatty-acid-CoA ligase (octanoate transport via vectoral Co-A coupling) | ATP [cytosol] + CoA [cytosol] + H+ [periplasm] + Octanoate (n-C8:0) [periplasm] => AMP [cytosol] + H+ [cytosol] + Octanoyl-CoA (n-C8:0CoA) [cytosol] + Diphosphate [cytosol] | several | - | k141_11_45 or k141_37_16 | -
Fatty-acid-CoA thioesterase (octanoate) | H2O + Octanoyl-CoA (n-C8:0CoA) => CoA + H+ + Octanoate (n-C8:0) | cytosol | - | k141_37_83 | -
Glucosamine-1-phosphate N-acetyltransferase | Acetyl-CoA + D-Glucosamine 1-phosphate => N-Acetyl-D-glucosamine 1-phosphate + CoA + H+ | cytosol | 2.3.1.157, 2.3.1.4 | k141_102_10 | -
UDP-N-acetylglucosamine diphosphorylase | N-Acetyl-D-glucosamine 1-phosphate + H+ + UTP => Diphosphate + UDP-N-acetyl-D-glucosamine | cytosol | 2.7.7.23 | k141_102_10 | -
UDP-N-acetylglucosamine 1-carboxyvinyltransferase | Phosphoenolpyruvate + UDP-N-acetyl-D-glucosamine => Phosphate + UDP-N-acetyl-3-O-(1-carboxyvinyl)-D-glucosamine | cytosol | 2.5.1.7 | k141_5_22 | -
UDP-N-acetylenolpyruvoylglucosamine reductase | H+ + NADPH + UDP-N-acetyl-3-O-(1-carboxyvinyl)-D-glucosamine => NADP+ + UDP-N-acetylmuramate | cytosol | 1.3.1.98 | k141_75_66 | -
UDP-N-acetylmuramoyl-L-alanine synthetase | L-Alanine + ATP + UDP-N-acetylmuramate => ADP + H+ + Phosphate + UDP-N-acetylmuramoyl-L-alanine | cytosol | 6.3.2.8 | k141_20_6 | -
UDP-N-acetylmuramoyl-L-alanyl-D-glutamate synthetase | ATP + D-Glutamate + UDP-N-acetylmuramoyl-L-alanine => ADP + H+ + Phosphate + UDP-N-acetylmuramoyl-L-alanyl-D-glutamate | cytosol | 6.3.2.9 | k141_20_9 | -
UDP-N-acetylmuramoyl-L-alanyl-D-glutamyl-meso-2,6-diaminopimelate synthetase | Meso-2,6-Diaminoheptanedioate + ATP + UDP-N-acetylmuramoyl-L-alanyl-D-glutamate => ADP + H+ + Phosphate + UDP-N-acetylmuramoyl-L-alanyl-D-gamma-glutamyl-meso-2,6-diaminopimelate | cytosol | 6.3.2.13 | k141_20_11 or k141_20_9 or k141_50_93 | -
UTP-glucose-1-phosphate uridylyltransferase (irreversible) | D-Glucose 1-phosphate + H+ + UTP => Diphosphate + UDPglucose | cytosol | 2.7.7.64, 2.7.7.9 | k141_10_11 or k141_33_4 | -
Glutamine-fructose-6-phosphate transaminase | D-Fructose 6-phosphate + L-Glutamine => D-Glucosamine 6-phosphate + L-Glutamate | cytosol | 2.6.1.16 | k141_96_3 | -
Phosphoglucosamine mutase | D-Glucosamine 1-phosphate <=> D-Glucosamine 6-phosphate | cytosol | 5.4.2.10 | k141_96_15 | -
Glutamate racemase | D-Glutamate <=> L-Glutamate | cytosol | 5.1.1.3 | k141_42_42 | -
Mannose-1-phosphate guanylyltransferase (GDP) | GDP + H+ + D-Mannose 1-phosphate => GDP-D-mannose + Phosphate | cytosol | 2.7.7.22 | k141_11_37 | -
GDP-mannose mannosyl hydrolase | GDP-D-mannose + H2O => GDP + H+ + D-Mannose | cytosol | - | - | -
Myo-inositol 1-phosphatase | H2O + 1D-myo-Inositol 1-phosphate => Myo-Inositol + Phosphate | cytosol | 3.1.3.25 | k141_62_45 | -
Undecaprenyl-diphosphatase | H2O + Undecaprenyl diphosphate => H+ + Phosphate + Undecaprenyl phosphate | cytosol | - | k141_33_22 | -
Undecaprenyl-diphosphatase (periplasm) | H2O + Undecaprenyl diphosphate => H+ + Phosphate + Undecaprenyl phosphate | extracellular space | - | k141_33_22 | -

Subsystem: Cell Envelope Biosynthesis